Pathway: Metabolic pathways - Jonesia denitrificans (part 5 of 6)
KEGG pathway jde01100
Organism: Jonesia denitrificans (Prokaryotes > Bacteria > Actinomycetota > Jonesia)
Genes are placed on KEGG's reference pathway by orthology. The organism may not use every step.

Further reactions
- dGTP <=> dGMP. dGTP + H2O <=> dGMP + Diphosphate (R01855, EC 3.6.1.-). Catalysed by XTP/dITP diphosphohydrolase: Jden_0887.
- dGTP <=> Deoxyguanosine. dGTP + H2O <=> Deoxyguanosine + Triphosphate (R01856, EC 3.1.5.1). Catalysed by dGTPase: Jden_1523.
- Deoxyguanosine <=> dGMP. dGMP + H2O <=> Deoxyguanosine + Orthophosphate (R01968, EC 3.1.3.5). Catalysed by 5'-nucleotidase: Jden_0697; 5'-nucleotidase: Jden_2424.
- Deoxyguanosine <=> Guanine. Deoxyguanosine + Orthophosphate <=> Guanine + 2-Deoxy-D-ribose 1-phosphate (R01969, EC 2.4.2.1). Catalysed by purine-nucleoside phosphorylase: Jden_0835.
- GTP <=> dGTP. GTP + Formate <=> dGTP + CO2 + H2O (R11633, EC 1.1.98.6). Catalysed by ribonucleoside-triphosphate reductase (formate): Jden_2207.
- Dihydrofolate <=> Folate. Dihydrofolate + NAD+ <=> Folate + NADH + H+ (R02235, EC 1.5.1.3). Catalysed by dihydrofolate reductase: Jden_1031.
- Folate <=> Tetrahydrofolate. Tetrahydrofolate + 2 NAD+ <=> Folate + 2 NADH + 2 H+ (R00937, EC 1.5.1.3). Catalysed by dihydrofolate reductase: Jden_1031.
- Tetrahydrofolate <=> 10-Formyltetrahydrofolate. 10-Formyltetrahydrofolate + H2O <=> Formate + Tetrahydrofolate (R00944, EC 3.5.1.10). Catalysed by formyltetrahydrofolate deformylase: Jden_0690.
- Folinic acid <=> 5,10-Methenyltetrahydrofolate. ATP + Folinic acid + H+ <=> ADP + Orthophosphate + 5,10-Methenyltetrahydrofolate (R02301, EC 6.3.3.2). Catalysed by 5-formyltetrahydrofolate cyclo-ligase: Jden_1969.
- Tetrahydrofolate <=> 10-Formyltetrahydrofolate. L-Methionyl-tRNA + 10-Formyltetrahydrofolate <=> Tetrahydrofolate + N-Formylmethionyl-tRNA (R03940, EC 2.1.2.9). Catalysed by methionyl-tRNA formyltransferase: Jden_1313.
- Tetrahydrofolate <=> 5,10-Methenyltetrahydrofolate. 5'-Phosphoribosylglycinamide + 5,10-Methenyltetrahydrofolate + H2O <=> 5'-Phosphoribosyl-N-formylglycinamide + Tetrahydrofolate (R04326, EC 2.1.2.2). Catalysed by phosphoribosylglycinamide formyltransferase 1: Jden_0677.
- Folate <=> Tetrahydrofolate. Tetrahydrofolate + 2 NADP+ <=> Folate + 2 NADPH + 2 H+ (R00940, EC 1.5.1.3). Catalysed by dihydrofolate reductase: Jden_1031.
- Dihydrofolate <=> Folate. Dihydrofolate + NADP+ <=> Folate + NADPH + H+ (R02236, EC 1.5.1.3). Catalysed by dihydrofolate reductase: Jden_1031.
- L-Methionine <=> Methanethiol. O-Acetyl-L-homoserine + Methanethiol <=> L-Methionine + Acetate (R00651, EC 2.5.1.49). Catalysed by O-acetylhomoserine (thiol)-lyase: Jden_2111.
- Thiosulfate <=> Sulfite. Thiosulfate + Cyanide ion <=> Sulfite + Thiocyanate (R01931, EC 2.8.1.1). Catalysed by thiosulfate/3-mercaptopyruvate sulfurtransferase: Jden_0631; thiosulfate sulfurtransferase: Jden_1605.
- Adenylyl sulfate <=> P1,P4-Bis(5'-adenosyl)tetraphosphate. Adenylyl sulfate + ATP <=> Sulfate + P1,P4-Bis(5'-adenosyl)tetraphosphate (R01618, EC 2.7.7.53). Catalysed by ATP adenylyltransferase: Jden_1377.
- Adenosine <=> Adenine. Adenosine + Orthophosphate <=> Adenine + alpha-D-Ribose 1-phosphate (R01561, EC 2.4.2.1). Catalysed by purine-nucleoside phosphorylase: Jden_0835; purine-nucleoside/S-methyl-5'-thioadenosine phosphorylase / adenosine deaminase: Jden_1078.
- AMP <=> Adenine. AMP + Diphosphate <=> Adenine + 5-Phospho-alpha-D-ribose 1-diphosphate (R00190, EC 2.4.2.7). Catalysed by adenine phosphoribosyltransferase: Jden_1364.
- P1,P4-Bis(5'-adenosyl)tetraphosphate <=> ADP. ADP + ATP <=> Orthophosphate + P1,P4-Bis(5'-adenosyl)tetraphosphate (R00126, EC 2.7.7.53). Catalysed by ATP adenylyltransferase: Jden_1377.
- ATP <=> 3',5'-Cyclic AMP. ATP <=> 3',5'-Cyclic AMP + Diphosphate (R00089, EC 4.6.1.1). Catalysed by adenylate cyclase: Jden_0852.
- dATP <=> dADP. dATP + Pyruvate <=> dADP + Phosphoenolpyruvate (R01138, EC 2.7.1.40). Catalysed by pyruvate kinase: Jden_1221.
- dADP <=> dAMP. ATP + dAMP <=> ADP + dADP (R01547, EC 2.7.4.3). Catalysed by adenylate kinase: Jden_0608.
- dAMP <=> Deoxyadenosine. dAMP + H2O <=> Deoxyadenosine + Orthophosphate (R02088, EC 3.1.3.5). Catalysed by 5'-nucleotidase: Jden_0697; 5'-nucleotidase: Jden_2424.
- Deoxyadenosine <=> Deoxyinosine. Deoxyadenosine + H2O <=> Deoxyinosine + Ammonia (R02556, EC 3.5.4.4). Catalysed by adenosine deaminase: Jden_0572, Jden_0831.
- Deoxyadenosine <=> Adenine. Deoxyadenosine + Orthophosphate <=> Adenine + 2-Deoxy-D-ribose 1-phosphate (R02557, EC 2.4.2.1). Catalysed by purine-nucleoside phosphorylase: Jden_0835.
- ATP <=> dATP. ATP + Formate <=> dATP + CO2 + H2O (R11634, EC 1.1.98.6). Catalysed by ribonucleoside-triphosphate reductase (formate): Jden_2207.
- Methanesulfonic acid <=> Sulfite. Methanesulfonic acid + Reduced FMN + Oxygen <=> FMN + Sulfite + H2O + Formaldehyde (R10206, EC 1.14.14.34, 1.14.14.5). Catalysed by FMN reductase: Jden_1276.
- 1-(5'-Phosphoribosyl)-5-amino-4-imidazolecarboxamide <=> 5-Amino-4-imidazolecarboxyamide. 1-(5'-Phosphoribosyl)-5-amino-4-imidazolecarboxamide + Diphosphate <=> 5-Amino-4-imidazolecarboxyamide + 5-Phospho-alpha-D-ribose 1-diphosphate (R04378, EC 2.4.2.7). Catalysed by adenine phosphoribosyltransferase: Jden_1364.
- Hypoxanthine <=> Adenine. Adenine + H2O <=> Hypoxanthine + Ammonia (R01244, EC 3.5.4.2). Catalysed by adenine deaminase: Jden_1580.
- Hypoxanthine <=> Deoxyinosine. Deoxyinosine + Orthophosphate <=> Hypoxanthine + 2-Deoxy-D-ribose 1-phosphate (R02748, EC 2.4.2.1). Catalysed by purine-nucleoside phosphorylase: Jden_0835.
- IMP <=> Hypoxanthine. IMP + Diphosphate <=> Hypoxanthine + 5-Phospho-alpha-D-ribose 1-diphosphate (R01132, EC 2.4.2.8). Catalysed by hypoxanthine phosphoribosyltransferase: Jden_2105.
- Dimethylallyl diphosphate <=> tRNA containing 6-isopentenyladenosine. Dimethylallyl diphosphate + tRNA adenine <=> Diphosphate + tRNA containing 6-isopentenyladenosine (R01122, EC 2.5.1.75). Catalysed by tRNA dimethylallyltransferase: Jden_1048.
- 3-Methyl-2-oxobutanoic acid <=> [Dihydrolipoyllysine-residue (2-methylpropanoyl)transferase] S-(2-methylpropanoyl)dihydrolipoyllysine. 3-Methyl-2-oxobutanoic acid + Enzyme N6-(lipoyl)lysine <=> [Dihydrolipoyllysine-residue (2-methylpropanoyl)transferase] S-(2-methylpropanoyl)dihydrolipoyllysine + CO2 (R01701, EC 1.2.4.4). Catalysed by 2-oxoisovalerate dehydrogenase E1 component subunit alpha: Jden_2468; 2-oxoisovalerate dehydrogenase E1 component subunit beta: Jden_2467.
- 2-Oxobutanoate <=> Propanoyl-CoA. 2-Oxobutanoate + CoA <=> Propanoyl-CoA + Formate (R06987, EC 2.3.1.54). Catalysed by formate C-acetyltransferase: Jden_1398.
- 2-Oxobutanoate <=> 2-(alpha-Hydroxypropyl)thiamine diphosphate. 2-Oxobutanoate + Thiamin diphosphate <=> 2-(alpha-Hydroxypropyl)thiamine diphosphate + CO2 (R10996, EC 1.2.4.4). Catalysed by 2-oxoisovalerate dehydrogenase E1 component subunit alpha: Jden_2468; 2-oxoisovalerate dehydrogenase E1 component subunit beta: Jden_2467.
- 2-(alpha-Hydroxypropyl)thiamine diphosphate <=> Enzyme N6-(S-propyldihydrolipoyl)lysine. 2-(alpha-Hydroxypropyl)thiamine diphosphate + Enzyme N6-(lipoyl)lysine <=> Enzyme N6-(S-propyldihydrolipoyl)lysine + Thiamin diphosphate (R10997, EC 1.2.4.4). Catalysed by 2-oxoisovalerate dehydrogenase E1 component subunit alpha: Jden_2468; 2-oxoisovalerate dehydrogenase E1 component subunit beta: Jden_2467.
- (S)-3-Methyl-2-oxopentanoic acid <=> [Dihydrolipoyllysine-residue (2-methylpropanoyl)transferase] S-(2-methylbutanoyl)dihydrolipoyllysine. (S)-3-Methyl-2-oxopentanoic acid + Enzyme N6-(lipoyl)lysine <=> [Dihydrolipoyllysine-residue (2-methylpropanoyl)transferase] S-(2-methylbutanoyl)dihydrolipoyllysine + CO2 (R04225, EC 1.2.4.4). Catalysed by 2-oxoisovalerate dehydrogenase E1 component subunit alpha: Jden_2468; 2-oxoisovalerate dehydrogenase E1 component subunit beta: Jden_2467.
- (S)-2-Methylbutanoyl-CoA <=> [Dihydrolipoyllysine-residue (2-methylpropanoyl)transferase] S-(2-methylbutanoyl)dihydrolipoyllysine. (S)-2-Methylbutanoyl-CoA + Enzyme N6-(dihydrolipoyl)lysine <=> CoA + [Dihydrolipoyllysine-residue (2-methylpropanoyl)transferase] S-(2-methylbutanoyl)dihydrolipoyllysine (R03174, EC 2.3.1.168). Catalysed by 2-oxoisovalerate dehydrogenase E2 component (dihydrolipoyl transacylase): Jden_2466.
- alpha-D-Glucose <=> D-Fructose (R00878, EC 5.3.1.5). Catalysed by xylose isomerase: Jden_0466.
- D-Fructose <=> D-Fructose 6-phosphate. ATP + D-Fructose <=> ADP + D-Fructose 6-phosphate (R00760, EC 2.7.1.4). Catalysed by fructokinase: Jden_0744.
- D-Fructose 1-phosphate <=> Glycerone phosphate. D-Fructose 1-phosphate <=> Glycerone phosphate + D-Glyceraldehyde (R02568, EC 4.1.2.13). Catalysed by fructose-bisphosphate aldolase, class II: Jden_2420.
- D-Fructose 1-phosphate <=> D-Fructose 1,6-bisphosphate. ATP + D-Fructose 1-phosphate <=> ADP + D-Fructose 1,6-bisphosphate (R13203, EC 2.7.1.56). Catalysed by 1-phosphofructokinase: Jden_0064.
- D-Fructose <=> D-Fructose 1-phosphate. Protein N(pi)-phospho-L-histidine + D-Fructose <=> Protein histidine + D-Fructose 1-phosphate (R03232, EC 2.7.1.202). Catalysed by fructose PTS system EIIA component: Jden_0065; fructose PTS system EIIBC or EIIC component: Jden_0066.
- alpha-D-Glucose <=> beta-D-Glucose (R01602, EC 5.1.3.3). Catalysed by aldose 1-epimerase: Jden_0726.
- beta-D-Glucose <=> beta-D-Glucose 6-phosphate. ATP + beta-D-Glucose <=> ADP + beta-D-Glucose 6-phosphate (R01600, EC 2.7.1.2). Catalysed by glucokinase: Jden_0238, Jden_1441.
- beta-D-Glucose <=> beta-D-Glucose 6-phosphate. Polyphosphate + beta-D-Glucose <=> Polyphosphate + beta-D-Glucose 6-phosphate (R02187, EC 2.7.1.63). Catalysed by polyphosphate glucokinase: Jden_1492.
- alpha-D-Glucose 6-phosphate <=> alpha-D-Glucose. Protein N(pi)-phospho-L-histidine + D-Glucose <=> Protein histidine + alpha-D-Glucose 6-phosphate (R02738, EC 2.7.1.199). Catalysed by sugar PTS system EIIA component: Jden_0939.
- CTP <=> CMP. CTP + H2O <=> CMP + Diphosphate (R00515, EC 3.6.1.-). Catalysed by nucleoside triphosphate pyrophosphatase: Jden_0846.
- CMP <=> Cytidine. CMP + H2O <=> Cytidine + Orthophosphate (R00511, EC 3.1.3.5). Catalysed by 5'-nucleotidase: Jden_0697; 5'-nucleotidase: Jden_2424.
- Cytidine <=> Uridine. Cytidine + H2O <=> Uridine + Ammonia (R01878, EC 3.5.4.5). Catalysed by cytidine deaminase: Jden_0828.
- CMP <=> Cytidine. ATP + Cytidine <=> ADP + CMP (R00513, EC 2.7.1.48). Catalysed by uridine kinase: Jden_0450.
- CMP <=> Cytidine. UTP + Cytidine <=> UDP + CMP (R00516). Catalysed by uridine kinase: Jden_0450.
- CMP <=> Cytidine. GTP + Cytidine <=> GDP + CMP (R00517, EC 2.7.1.48). Catalysed by uridine kinase: Jden_0450.
- CMP <=> Cytidine. dATP + Cytidine <=> dADP + CMP (R01548). Catalysed by uridine kinase: Jden_0450.
- CMP <=> Cytidine. dGTP + Cytidine <=> dGDP + CMP (R02091). Catalysed by uridine kinase: Jden_0450.
- CMP <=> Cytidine. dCTP + Cytidine <=> dCDP + CMP (R02371). Catalysed by uridine kinase: Jden_0450.
- CMP <=> Cytidine. dUTP + Cytidine <=> dUDP + CMP (R02372). Catalysed by uridine kinase: Jden_0450.
- CDP <=> CMP. ATP + CMP <=> ADP + CDP (R00512, EC 2.7.4.25). Catalysed by CMP/dCMP kinase: Jden_1271.
- dCTP <=> dUTP. dCTP + H2O <=> dUTP + Ammonia (R02325, EC 3.5.4.13). Catalysed by dCTP deaminase: Jden_2441.
- dUDP <=> dUMP. ATP + dUMP <=> ADP + dUDP (R02098, EC 2.7.4.9). Catalysed by dTMP kinase: Jden_2194.
- dUTP <=> UTP. UTP + Formate <=> dUTP + CO2 + H2O (R11635, EC 1.1.98.6). Catalysed by ribonucleoside-triphosphate reductase (formate): Jden_2207.
- CTP <=> dCTP. CTP + Formate <=> dCTP + CO2 + H2O (R11636, EC 1.1.98.6). Catalysed by ribonucleoside-triphosphate reductase (formate): Jden_2207.
- L-Serine <=> 5,10-Methylenetetrahydromethanopterin. L-Serine + 5,6,7,8-Tetrahydromethanopterin <=> 5,10-Methylenetetrahydromethanopterin + Glycine + H2O (R09099, EC 2.1.2.1). Catalysed by glycine hydroxymethyltransferase: Jden_0694.
- Chitin <=> N-Acetyl-D-glucosamine. Chitin + H2O <=> N-Acetyl-D-glucosamine + Chitin (R01206, EC 3.2.1.14). Catalysed by chitinase: Jden_1381.
- Chitin <=> Chitobiose. Chitin + H2O <=> Chitobiose + Chitin (R02334, EC 3.2.1.14). Catalysed by chitinase: Jden_1381.
- Chitobiose <=> N-Acetyl-D-glucosamine. Chitobiose + H2O <=> 2 N-Acetyl-D-glucosamine (R00022, EC 3.2.1.52). Catalysed by hexosaminidase: Jden_0232.
- Uroporphyrinogen I <=> Coproporphyrinogen I. Uroporphyrinogen I <=> Coproporphyrinogen I + 4 CO2 (R04972, EC 4.1.1.37). Catalysed by uroporphyrinogen decarboxylase: Jden_2485.
- Heme <=> Heme O. Heme + H2O + trans,trans-Farnesyl diphosphate <=> Heme O + Diphosphate (R07411, EC 2.5.1.141). Catalysed by heme o synthase: Jden_1265.
- Heme O <=> Heme A. Heme O + H2O + 2 Acceptor <=> Heme A + 2 Reduced acceptor (R07412, EC 1.17.99.9). Catalysed by heme a synthase: Jden_1135.
- Hydroxyproline <=> L-1-Pyrroline-3-hydroxy-5-carboxylate. Hydroxyproline + NAD+ <=> L-1-Pyrroline-3-hydroxy-5-carboxylate + NADH + H+ (R03291, EC 1.5.1.2). Catalysed by pyrroline-5-carboxylate reductase: Jden_0968.
- Hydroxyproline <=> L-1-Pyrroline-3-hydroxy-5-carboxylate. Hydroxyproline + NADP+ <=> L-1-Pyrroline-3-hydroxy-5-carboxylate + NADPH + H+ (R03293, EC 1.5.1.2). Catalysed by pyrroline-5-carboxylate reductase: Jden_0968.
- alpha-D-Ribose 1-phosphate <=> D-Ribose 5-phosphate (R01057, EC 5.4.2.2). Catalysed by phosphoglucomutase: Jden_0258.
- UMP <=> UTP. UTP + H2O <=> UMP + Diphosphate (R00662, EC 3.6.1.-). Catalysed by nucleoside triphosphate pyrophosphatase: Jden_0846.
- UMP <=> Uridine. UMP + H2O <=> Uridine + Orthophosphate (R00963, EC 3.1.3.5). Catalysed by 5'-nucleotidase: Jden_0697; 5'-nucleotidase: Jden_2424.
- UMP <=> Uracil. UMP + Diphosphate <=> Uracil + 5-Phospho-alpha-D-ribose 1-diphosphate (R00966, EC 2.4.2.9). Catalysed by uracil phosphoribosyltransferase: Jden_0356; pyrimidine operon attenuation protein / uracil phosphoribosyltransferase: Jden_1326.
- UMP <=> Uridine. UTP + Uridine <=> UDP + UMP (R00967). Catalysed by uridine kinase: Jden_0450.
- UMP <=> Uridine. GTP + Uridine <=> GDP + UMP (R00968, EC 2.7.1.48). Catalysed by uridine kinase: Jden_0450.
- UMP <=> Uridine. ITP + Uridine <=> IDP + UMP (R00970). Catalysed by uridine kinase: Jden_0450.
- UMP <=> Uridine. dGTP + Uridine <=> dGDP + UMP (R01880). Catalysed by uridine kinase: Jden_0450.
- UMP <=> Uridine. dTTP + Uridine <=> dTDP + UMP (R02097). Catalysed by uridine kinase: Jden_0450.
- UMP <=> Uridine. dCTP + Uridine <=> dCDP + UMP (R02327). Catalysed by uridine kinase: Jden_0450.
- UMP <=> Uridine. dUTP + Uridine <=> dUDP + UMP (R02332). Catalysed by uridine kinase: Jden_0450.
- Thiamin diphosphate <=> Thiamin monophosphate. Thiamin diphosphate + H2O <=> Thiamin monophosphate + Orthophosphate (R00615, EC 3.6.1.-). Catalysed by ribosome biogenesis GTPase / thiamine phosphate phosphatase: Jden_0231, Jden_1813.
- Thiamin diphosphate <=> Thiamin triphosphate. Thiamin diphosphate + ADP <=> Thiamin triphosphate + AMP (R11319, EC 2.7.4.3). Catalysed by adenylate kinase: Jden_0608.
- Inositol 1-phosphate <=> myo-Inositol. Inositol 1-phosphate + H2O <=> myo-Inositol + Orthophosphate (R01185, EC 3.1.3.25). Catalysed by myo-inositol-1(or 4)-monophosphatase: Jden_1412.
- 1-Phosphatidyl-D-myo-inositol <=> Phosphatidyl-myo-inositol monomannoside. GDP-D-mannose + 1-Phosphatidyl-D-myo-inositol <=> GDP + Phosphatidyl-myo-inositol monomannoside (R12038, EC 2.4.1.345). Catalysed by phosphatidyl-myo-inositol alpha-mannosyltransferase: Jden_0448, Jden_1374.
- Phosphatidyl-myo-inositol monomannoside <=> Triacylated phosphatidyl-myo-inositol monomannoside. Acyl-CoA + Phosphatidyl-myo-inositol monomannoside <=> CoA + Triacylated phosphatidyl-myo-inositol monomannoside (R12039, EC 2.3.1.265). Catalysed by phosphatidylinositol dimannoside acyltransferase: Jden_1375.
- Phosphatidyl-myo-inositol dimannoside <=> Triacylated phosphatidyl-myo-inositol dimannoside. Acyl-CoA + Phosphatidyl-myo-inositol dimannoside <=> CoA + Triacylated phosphatidyl-myo-inositol dimannoside (R12042, EC 2.3.1.265). Catalysed by phosphatidylinositol dimannoside acyltransferase: Jden_1375.
- Menaquinone <=> Menaquinol. Menaquinone + H+ + NADH <=> Menaquinol + NAD+ (R02964, EC 1.6.5.2). Catalysed by NAD(P)H dehydrogenase (quinone): Jden_2263; NAD(P)H dehydrogenase (quinone): Jden_0098.
- 2-Polyprenyl-6-methoxy-1,4-benzoquinone <=> 2-Polyprenyl-3-methyl-6-methoxy-1,4-benzoquinone. 2-Polyprenyl-6-methoxy-1,4-benzoquinone + S-Adenosyl-L-methionine <=> 2-Polyprenyl-3-methyl-6-methoxy-1,4-benzoquinone + S-Adenosyl-L-homocysteine (R08774). Catalysed by demethylmenaquinone methyltransferase / 2-methoxy-6-polyprenyl-1,4-benzoquinol methylase: Jden_0537.
- Links Ubiquinol and Ubiquinone. 2 Ubiquinol + Oxygen + 4 H+ <=> 2 Ubiquinone + 2 H2O + 4 H+ (R11325, EC 7.1.1.7). Catalysed by cytochrome bd ubiquinol oxidase subunit I: Jden_1654; cytochrome bd ubiquinol oxidase subunit II: Jden_1655.
- meso-2,6-Diaminoheptanedioate <=> UDP-N-acetylmuramoyl-L-alanyl-gamma-D-glutamyl-meso-2,6-diaminopimelate. ATP + UDP-N-acetylmuramoyl-L-alanyl-D-glutamate + meso-2,6-Diaminoheptanedioate <=> ADP + Orthophosphate + UDP-N-acetylmuramoyl-L-alanyl-gamma-D-glutamyl-meso-2,6-diaminopimelate (R02788, EC 6.3.2.13). Catalysed by UDP-N-acetylmuramoyl-L-alanyl-D-glutamate--2,6-diaminopimelate ligase: Jden_1069.
- UDP-N-acetylmuramoyl-L-alanyl-gamma-D-glutamyl-meso-2,6-diaminopimelate <=> UDP-N-acetylmuramoyl-L-alanyl-D-glutamyl-6-carboxy-L-lysyl-D-alanyl-D-alanine. ATP + UDP-N-acetylmuramoyl-L-alanyl-gamma-D-glutamyl-meso-2,6-diaminopimelate + D-Alanyl-D-alanine <=> ADP + Orthophosphate + UDP-N-acetylmuramoyl-L-alanyl-D-glutamyl-6-carboxy-L-lysyl-D-alanyl-D-alanine (R04617, EC 6.3.2.10). Catalysed by UDP-N-acetylmuramoyl-tripeptide--D-alanyl-D-alanine ligase: Jden_1070.
- UDP-N-acetylmuramoyl-L-alanyl-D-glutamyl-6-carboxy-L-lysyl-D-alanyl-D-alanine <=> Undecaprenyl-diphospho-N-acetylmuramoyl-L-alanyl-D-glutamyl-meso-2,6-diaminopimeloyl-D-alanyl-D-alanine. UDP-N-acetylmuramoyl-L-alanyl-D-glutamyl-6-carboxy-L-lysyl-D-alanyl-D-alanine + di-trans,poly-cis-Undecaprenyl phosphate <=> UMP + Undecaprenyl-diphospho-N-acetylmuramoyl-L-alanyl-D-glutamyl-meso-2,6-diaminopimeloyl-D-alanyl-D-alanine (R05630, EC 2.7.8.13). Catalysed by phospho-N-acetylmuramoyl-pentapeptide-transferase: Jden_1071.
- Undecaprenyl-diphospho-N-acetylmuramoyl-L-alanyl-D-glutamyl-meso-2,6-diaminopimeloyl-D-alanyl-D-alanine <=> Undecaprenyl-diphospho-N-acetylmuramoyl-(N-acetylglucosamine)-L-alanyl-D-glutamyl-meso-2,6-diaminopimeloyl-D-alanyl-D-alanine. Undecaprenyl-diphospho-N-acetylmuramoyl-L-alanyl-D-glutamyl-meso-2,6-diaminopimeloyl-D-alanyl-D-alanine + UDP-N-acetyl-alpha-D-glucosamine <=> Undecaprenyl-diphospho-N-acetylmuramoyl-(N-acetylglucosamine)-L-alanyl-D-glutamyl-meso-2,6-diaminopimeloyl-D-alanyl-D-alanine + UDP (R05032, EC 2.4.1.227). Catalysed by UDP-N-acetylglucosamine--N-acetylmuramyl-(pentapeptide) pyrophosphoryl-undecaprenol N-acetylglucosamine transferase: Jden_1074.
- Sucrose <=> D-Glucose + D-Fructose. Sucrose + H2O <=> D-Fructose + D-Glucose (R00801, EC 3.2.1.20). Catalysed by alpha-glucosidase: Jden_1524, Jden_1529.
- UDP-glucose <=> alpha,alpha'-Trehalose 6-phosphate. UDP-glucose + alpha-D-Glucose 6-phosphate <=> UDP + alpha,alpha'-Trehalose 6-phosphate (R02737, EC 2.4.1.15). Catalysed by trehalose 6-phosphate synthase: Jden_2063.
- alpha,alpha'-Trehalose 6-phosphate <=> alpha,alpha-Trehalose. alpha,alpha'-Trehalose 6-phosphate + H2O <=> alpha,alpha-Trehalose + Orthophosphate (R02778, EC 3.1.3.12). Catalysed by trehalose 6-phosphate phosphatase: Jden_2064.
- Cellulose <=> Cellobiose. Cellulose + H2O <=> Cellulose + Cellobiose (R02886, EC 3.2.1.91). Catalysed by cellulose 1,4-beta-cellobiosidase: Jden_0735.
- Cellobiose <=> D-Glucose. Cellobiose + H2O <=> 2 D-Glucose (R00306, EC 3.2.1.21). Catalysed by beta-glucosidase: Jden_0198, Jden_0471, Jden_0472, Jden_1770, Jden_2534; beta-glucosidase: Jden_1754, Jden_1879.
- Cellulose <=> Cellodextrin. Cellulose + H2O <=> Cellulose + Cellodextrin (R11307, EC 3.2.1.4). Catalysed by endoglucanase: Jden_0538, Jden_0734.
- Cellodextrin <=> Cellobiose. Cellodextrin + (n-2) H2O <=> (n-2) D-Glucose + Cellobiose (R02887, EC 3.2.1.21). Catalysed by beta-glucosidase: Jden_0198, Jden_0471, Jden_0472, Jden_1770, Jden_2534; beta-glucosidase: Jden_1754, Jden_1879.
- Cellodextrin <=> Cellobiose (R11308, EC 3.2.1.4, 3.2.1.91). Catalysed by endoglucanase: Jden_0538, Jden_0734; cellulose 1,4-beta-cellobiosidase: Jden_0735.
- beta-D-Glucoside <=> D-Glucose. beta-D-Glucoside + H2O <=> D-Glucose + ROH (R03527, EC 3.2.1.21). Catalysed by beta-glucosidase: Jden_0198, Jden_0471, Jden_0472, Jden_1770, Jden_2534; beta-glucosidase: Jden_1754, Jden_1879.
- D-Glucuronolactone <=> D-Glucarate. D-Glucuronolactone + NAD+ + 2 H2O <=> D-Glucarate + NADH + H+ (R02957, EC 1.2.1.3). Catalysed by aldehyde dehydrogenase (NAD+): Jden_1965.
- L-Arabinose <=> L-Ribulose (R01761, EC 5.3.1.4). Catalysed by L-arabinose isomerase: Jden_0498.
- O-Succinyl-L-homoserine <=> 2-Oxobutanoate. O-Succinyl-L-homoserine + H2O <=> 2-Oxobutanoate + Succinate + Ammonia (R00999, EC 2.5.1.48). Catalysed by cystathionine gamma-synthase: Jden_1681.
- O-Succinyl-L-homoserine <=> L-Homocysteine. O-Succinyl-L-homoserine + Hydrogen sulfide <=> L-Homocysteine + Succinate (R01288, EC 2.5.1.48, 2.5.1.-). Catalysed by cystathionine gamma-synthase: Jden_1681; O-succinylhomoserine sulfhydrylase: Jden_2393.
- Indole-3-acetaldehyde <=> Indole-3-acetate. Indole-3-acetaldehyde + NAD+ + H2O <=> Indole-3-acetate + NADH + H+ (R02678, EC 1.2.1.3). Catalysed by aldehyde dehydrogenase (NAD+): Jden_1965.
- 3-Hydroxyanthranilate <=> Cinnavalininate. 2 3-Hydroxyanthranilate + 4 Oxygen <=> Cinnavalininate + 2 Superoxide + 2 Hydrogen peroxide + 2 H+ (R02670, EC 1.11.1.6). Catalysed by catalase: Jden_1101.
- Nicotinate D-ribonucleotide <=> Nicotinate. Nicotinate D-ribonucleotide + Diphosphate + ADP + Orthophosphate <=> Nicotinate + 5-Phospho-alpha-D-ribose 1-diphosphate + ATP + H2O + H+ (R01724, EC 6.3.4.21). Catalysed by nicotinate phosphoribosyltransferase: Jden_0882.
- Nicotinate <=> Nicotinamide. Nicotinamide + H2O <=> Nicotinate + Ammonia (R01268, EC 3.5.1.19). Catalysed by nicotinamidase/pyrazinamidase: Jden_1959.
- Nicotinate D-ribonucleotide <=> Nicotinate D-ribonucleoside. Nicotinate D-ribonucleotide + H2O <=> Nicotinate D-ribonucleoside + Orthophosphate (R03346, EC 3.1.3.5). Catalysed by 5'-nucleotidase: Jden_0697; 5'-nucleotidase: Jden_2424.
- Nicotinate D-ribonucleoside <=> Nicotinate. Nicotinate D-ribonucleoside + Orthophosphate <=> Nicotinate + alpha-D-Ribose 1-phosphate + H+ (R02295, EC 2.4.2.1). Catalysed by purine-nucleoside phosphorylase: Jden_0835.
- NAD+ <=> NADP+. ATP + NAD+ <=> ADP + NADP+ (R00104, EC 2.7.1.23). Catalysed by NAD+ kinase: Jden_1125.
- NAD+ <=> NADP+. NADPH + NAD+ + H+ <=> NADP+ + NADH + H+ (R13176, EC 7.1.1.1). Catalysed by proton-translocating NAD(P)+ transhydrogenase subunit alpha: Jden_2265; proton-translocating NAD(P)+ transhydrogenase subunit beta: Jden_2266.
- dGDP <=> dGTP. dGTP + Pyruvate <=> dGDP + Phosphoenolpyruvate (R01858, EC 2.7.1.40). Catalysed by pyruvate kinase: Jden_1221.
- dGDP <=> dGMP. ATP + dGMP <=> ADP + dGDP (R02090, EC 2.7.4.8). Catalysed by guanylate kinase: Jden_1318.
- dCDP <=> dCMP. ATP + dCMP <=> ADP + dCDP (R01665, EC 2.7.4.25). Catalysed by CMP/dCMP kinase: Jden_1271.
- Links Enzyme N6-(lipoyl)lysine + 4-Methyl-2-oxopentanoate and [Dihydrolipoyllysine-residue (2-methylpropanoyl)transferase] S-(3-methylbutanoyl)dihydrolipoyllysine. 4-Methyl-2-oxopentanoate + Enzyme N6-(lipoyl)lysine <=> [Dihydrolipoyllysine-residue (2-methylpropanoyl)transferase] S-(3-methylbutanoyl)dihydrolipoyllysine + CO2 (R01702, EC 1.2.4.4). Catalysed by 2-oxoisovalerate dehydrogenase E1 component subunit alpha: Jden_2468; 2-oxoisovalerate dehydrogenase E1 component subunit beta: Jden_2467.
- 1,4-beta-D-Mannan <=> D-Mannose. 1,4-beta-D-Mannan + (n-1) H2O <=> n D-Mannose (R01332, EC 3.2.1.78). Catalysed by mannan endo-1,4-beta-mannosidase: Jden_2228, Jden_2229.
- L-Alanine <=> Pyruvate. L-Alanine + NAD+ + H2O <=> Pyruvate + Ammonia + NADH + H+ (R00396, EC 1.4.1.1). Catalysed by alanine dehydrogenase: Jden_1608.
- L-Alanine <=> D-Alanine (R00401, EC 5.1.1.1). Catalysed by alanine racemase: Jden_0627.
- 2,3-Dihydroxytoluene <=> 2-Hydroxy-6-keto-2,4-heptadienoate. 2,3-Dihydroxytoluene + Oxygen <=> 2-Hydroxy-6-keto-2,4-heptadienoate (R04089, EC 1.13.11.2). Catalysed by catechol 2,3-dioxygenase: Jden_0306.
- L-Citrulline <=> L-Arginine. L-Arginine + H2O <=> L-Citrulline + Ammonia (R00552, EC 3.5.3.6). Catalysed by arginine deiminase: Jden_0146.
- Indole <=> L-Tryptophan. L-Serine + Indole <=> L-Tryptophan + H2O (R00674, EC 4.2.1.20). Catalysed by tryptophan synthase alpha chain: Jden_1217; tryptophan synthase beta chain: Jden_1216.
- Pyridoxamine phosphate <=> Pyridoxamine. ATP + Pyridoxamine <=> ADP + Pyridoxamine phosphate (R02493, EC 2.7.1.35). Catalysed by pyridoxine kinase: Jden_0186.
- D-Gluconic acid <=> 6-Phospho-D-gluconate. ATP + D-Gluconic acid <=> ADP + 6-Phospho-D-gluconate (R01737, EC 2.7.1.12). Catalysed by gluconokinase: Jden_2408.
- O-Phospho-L-serine <=> L-Cysteine. O-Phospho-L-serine + Hydrogen sulfide <=> L-Cysteine + Orthophosphate (R07274, EC 2.5.1.47). Catalysed by cysteine synthase: Jden_0952.
- Androstenedione <=> Androsta-1,4-diene-3,17-dione. Androstenedione + Acceptor <=> Androsta-1,4-diene-3,17-dione + Reduced acceptor (R09884, EC 1.3.99.4). Catalysed by 3-oxosteroid 1-dehydrogenase: Jden_0142.
- Thymine <=> Thymidine. Thymidine + Orthophosphate <=> Thymine + 2-Deoxy-D-ribose 1-phosphate (R01570, EC 2.4.2.4). Catalysed by thymidine phosphorylase: Jden_0829.
- Thymidine <=> dTMP. ATP + Thymidine <=> ADP + dTMP (R01567, EC 2.7.1.21). Catalysed by thymidine kinase: Jden_1574.
- dTTP <=> dTMP. dTTP + H2O <=> dTMP + Diphosphate (R11323, EC 3.6.1.-). Catalysed by nucleoside triphosphate pyrophosphatase: Jden_0846.
- Thymidine <=> dTMP. dTMP + H2O <=> Thymidine + Orthophosphate (R01569, EC 3.1.3.5). Catalysed by 5'-nucleotidase: Jden_0697; 5'-nucleotidase: Jden_2424.
- 3-Oxopimeloyl-CoA <=> Glutaryl-CoA. 3-Oxopimeloyl-CoA + CoA <=> Glutaryl-CoA + Acetyl-CoA (R05586, EC 2.3.1.16). Catalysed by acetyl-CoA acyltransferase: Jden_1394.
- Biotin <=> Biotinyl-5'-AMP. ATP + Biotin <=> Diphosphate + Biotinyl-5'-AMP (R01074, EC 6.3.4.15). Catalysed by BirA family transcriptional regulator, biotin operon repressor / biotin---[acetyl-CoA-carboxylase] ligase: Jden_0851.
- Biotinyl-5'-AMP <=> Holo-[carboxylase]. Biotinyl-5'-AMP + Apo-[carboxylase] <=> AMP + Holo-[carboxylase] (R05145, EC 6.3.4.15). Catalysed by BirA family transcriptional regulator, biotin operon repressor / biotin---[acetyl-CoA-carboxylase] ligase: Jden_0851.
- HCO3- <=> CO2. HCO3- + H+ <=> CO2 + H2O (R10092, EC 4.2.1.1). Catalysed by carbonic anhydrase: Jden_0743.
- ADP-glucose <=> alpha-Maltose 1-phosphate. ADP-glucose + D-Glucose 1-phosphate <=> ADP + alpha-Maltose 1-phosphate (R11530, EC 2.4.1.342). Catalysed by alpha-maltose-1-phosphate synthase: Jden_1173.
- alpha-Maltose 1-phosphate <=> Amylose. alpha-Maltose 1-phosphate + Amylose(n) <=> Orthophosphate + Amylose(n+2) (R09994, EC 2.4.99.16). Catalysed by starch synthase (maltosyl-transferring): Jden_1727.
- Starch <=> Dextrin. Starch <=> Dextrin + Maltose (R02112, EC 3.2.1.1). Catalysed by alpha-amylase: Jden_1926, Jden_1927; maltose alpha-D-glucosyltransferase / alpha-amylase: Jden_1728.
